# Microbial metabolism in diverse environments - Labrus mixtus (cuckoo wrasse) (part 1 of 2)
KEGG pathway lmix01120
Organism: Labrus mixtus (cuckoo wrasse) (Eukaryotes > Animals > Fishes > other Teleostei)
Genes are placed on KEGG's reference pathway by orthology. The organism may not use every step.
Class: Pathway map

Pentose phosphate pathway (Pentose phosphate cycle) (module M00004, complete in this genome):
1) beta-D-Glucose 6-phosphate <=> D-Glucono-1,5-lactone 6-phosphate. beta-D-Glucose 6-phosphate + NADP+ <=> D-Glucono-1,5-lactone 6-phosphate + NADPH + H+ (R02736, EC 1.1.1.363, 1.1.1.49). Catalysed by glucose-6-phosphate 1-dehydrogenase: 132989773, 132990334. Alternatively: beta-D-Glucose 6-phosphate + NAD+ <=> D-Glucono-1,5-lactone 6-phosphate + NADH + H+ (R10907, EC 1.1.1.363). Catalysed by glucose-6-phosphate 1-dehydrogenase: 132989773, 132990334.
2) D-Glucono-1,5-lactone 6-phosphate <=> 6-Phospho-D-gluconate. D-Glucono-1,5-lactone 6-phosphate + H2O <=> 6-Phospho-D-gluconate (R02035, EC 3.1.1.31). Catalysed by 6-phosphogluconolactonase: pgls (132995371).
3) 6-Phospho-D-gluconate <=> D-Ribulose 5-phosphate. 6-Phospho-D-gluconate + NADP+ <=> D-Ribulose 5-phosphate + CO2 + NADPH + H+ (R01528, EC 1.1.1.44). Catalysed by 6-phosphogluconate dehydrogenase: pgd (132989249). Alternatively: 6-Phospho-D-gluconate + NAD+ <=> D-Ribulose 5-phosphate + CO2 + NADH + H+ (R10221, EC 1.1.1.343). Catalysed by 6-phosphogluconate dehydrogenase: pgd.
4) D-Ribulose 5-phosphate <=> D-Xylulose 5-phosphate (R01529, EC 5.1.3.1). Catalysed by ribulose-phosphate 3-epimerase: rpe (132986579).
5) From the product of step 3: D-Ribulose 5-phosphate <=> D-Ribose 5-phosphate. D-Ribose 5-phosphate <=> D-Ribulose 5-phosphate (R01056, EC 5.3.1.6). Catalysed by ribose 5-phosphate isomerase A: 132971993, 132985383, rpia (132993111).
6) D-Ribose 5-phosphate + D-Xylulose 5-phosphate <=> Sedoheptulose 7-phosphate + D-Glyceraldehyde 3-phosphate. Sedoheptulose 7-phosphate + D-Glyceraldehyde 3-phosphate <=> D-Ribose 5-phosphate + D-Xylulose 5-phosphate (R01641, EC 2.2.1.1). Catalysed by transketolase: 132977959, tktb (132989232), 132989787.
7) Sedoheptulose 7-phosphate + D-Glyceraldehyde 3-phosphate <=> D-Erythrose 4-phosphate + D-Fructose 6-phosphate (R08575, EC 2.2.1.2). Catalysed by transaldolase: taldo1 (132953903).
8) D-Erythrose 4-phosphate + D-Xylulose 5-phosphate <=> D-Fructose 6-phosphate + D-Glyceraldehyde 3-phosphate. D-Fructose 6-phosphate + D-Glyceraldehyde 3-phosphate <=> D-Erythrose 4-phosphate + D-Xylulose 5-phosphate (R01067, EC 2.2.1.1). Catalysed by transketolase: 132977959, tktb, 132989787.
9) D-Fructose 6-phosphate <=> alpha-D-Glucose 6-phosphate. alpha-D-Glucose 6-phosphate <=> D-Fructose 6-phosphate (R13199, EC 5.3.1.9). Catalysed by glucose-6-phosphate isomerase: gpia (132973028), gpib (132977481).
10) alpha-D-Glucose 6-phosphate <=> beta-D-Glucose 6-phosphate (R02739, EC 5.3.1.9). Catalysed by glucose-6-phosphate isomerase: gpia, gpib.

Reductive pentose phosphate cycle (Calvin cycle) (module M00165, partly present):
1) CO2 + D-Ribulose 1,5-bisphosphate <=> 3-Phospho-D-glycerate. Reaction R00024. No gene is listed for this step.
2) 3-Phospho-D-glycerate <=> 3-Phospho-D-glyceroyl phosphate. ATP + 3-Phospho-D-glycerate <=> ADP + 3-Phospho-D-glyceroyl phosphate (R01512, EC 2.7.2.3). Catalysed by phosphoglycerate kinase: pgk1 (132988855).
3) 3-Phospho-D-glyceroyl phosphate <=> D-Glyceraldehyde 3-phosphate. D-Glyceraldehyde 3-phosphate + Orthophosphate + NAD+ <=> 3-Phospho-D-glyceroyl phosphate + NADH + H+ (R01061, EC 1.2.1.12). Catalysed by glyceraldehyde 3-phosphate dehydrogenase (phosphorylating): gapdh (132983066), 132991099.
4) D-Glyceraldehyde 3-phosphate <=> Glycerone phosphate (R01015, EC 5.3.1.1). Catalysed by triosephosphate isomerase (TIM): tpi1b (132983079), 132991109.
5) D-Glyceraldehyde 3-phosphate + Glycerone phosphate <=> D-Fructose 1,6-bisphosphate. D-Fructose 1,6-bisphosphate <=> Glycerone phosphate + D-Glyceraldehyde 3-phosphate (R01068, EC 4.1.2.13). Catalysed by fructose-bisphosphate aldolase, class I: aldoab (132955480), aldoca (132980472), aldob (132981842), aldocb (132987902).
6) D-Fructose 1,6-bisphosphate <=> D-Fructose 6-phosphate. D-Fructose 1,6-bisphosphate + H2O <=> D-Fructose 6-phosphate + Orthophosphate (R00762, EC 3.1.3.11). Catalysed by fructose-1,6-bisphosphatase I: fbp1a (132974320), fbp2 (132974321), fbp1b (132991820).
7) D-Fructose 6-phosphate + D-Glyceraldehyde 3-phosphate <=> D-Erythrose 4-phosphate + D-Xylulose 5-phosphate. Reaction R01067 (132977959, tktb, 132989787), as in step 8 of module M00004.
8) D-Erythrose 4-phosphate + Glycerone phosphate <=> Sedoheptulose 1,7-bisphosphate. Sedoheptulose 1,7-bisphosphate <=> Glycerone phosphate + D-Erythrose 4-phosphate (R01829, EC 4.1.2.13). Catalysed by fructose-bisphosphate aldolase, class I: aldoab, aldoca, aldob, aldocb.
9) From the product of step 7: D-Erythrose 4-phosphate + D-Fructose 6-phosphate <=> Sedoheptulose 7-phosphate + D-Glyceraldehyde 3-phosphate. Reaction R08575 (taldo1), as in step 7 of module M00004.
10) From the product of step 8: Sedoheptulose 1,7-bisphosphate <=> Sedoheptulose 7-phosphate. Reaction R01845. No gene is listed for this step.
11) Sedoheptulose 7-phosphate + D-Glyceraldehyde 3-phosphate <=> D-Ribose 5-phosphate + D-Xylulose 5-phosphate. Reaction R01641 (132977959, tktb, 132989787), as in step 6 of module M00004.
12) D-Ribose 5-phosphate <=> D-Ribulose 5-phosphate. Reaction R01056 (132971993, 132985383, rpia), as in step 5 of module M00004.
13) From the product of step 11: D-Xylulose 5-phosphate <=> D-Ribulose 5-phosphate. Reaction R01529 (rpe), as in step 4 of module M00004.
14) D-Ribulose 5-phosphate <=> D-Ribulose 1,5-bisphosphate. Reaction R01523. No gene is listed for this step.

Further reactions:
Acetyl-CoA <=> Malonyl-CoA. ATP + Acetyl-CoA + HCO3- <=> ADP + Orthophosphate + Malonyl-CoA (R00742, EC 6.4.1.2). Catalysed by acetyl-CoA carboxylase / biotin carboxylase 2: acacb (132974219); acetyl-CoA carboxylase / biotin carboxylase 1: acaca (132988292).
3-Hydroxypropionyl-CoA <=> Propenoyl-CoA. 3-Hydroxypropionyl-CoA <=> Propenoyl-CoA + H2O (R03045, EC 4.2.1.17). Catalysed by enoyl-CoA hydratase: echs1 (132975259); enoyl-CoA hydratase / 3-hydroxyacyl-CoA dehydrogenase / 3,2-trans-enoyl-CoA isomerase: ehhadh (132987314); enoyl-CoA hydratase / long-chain 3-hydroxyacyl-CoA dehydrogenase: hadhaa (132984755), hadhab (132992768).
Propanoyl-CoA <=> (S)-Methylmalonyl-CoA. ATP + Propanoyl-CoA + HCO3- <=> ADP + Orthophosphate + (S)-Methylmalonyl-CoA (R01859, EC 6.4.1.3). Catalysed by propionyl-CoA carboxylase alpha subunit: pcca (132975783); propionyl-CoA carboxylase beta subunit: pccb (132993151).
(S)-Methylmalonyl-CoA <=> (R)-Methylmalonyl-CoA. (R)-Methylmalonyl-CoA <=> (S)-Methylmalonyl-CoA (R02765, EC 5.1.99.1). Catalysed by methylmalonyl-CoA/ethylmalonyl-CoA epimerase: mcee (132973388).
(R)-Methylmalonyl-CoA <=> Succinyl-CoA (R00833, EC 5.4.99.2). Catalysed by methylmalonyl-CoA mutase: mmut (132985218).
Succinate <=> Fumarate. Quinone + Succinate <=> Hydroquinone + Fumarate (R02164, EC 1.3.5.1). Catalysed by succinate dehydrogenase (ubiquinone) flavoprotein subunit: sdha (132984323); succinate dehydrogenase (ubiquinone) iron-sulfur subunit: sdhb (132977888), 132989738; succinate dehydrogenase (ubiquinone) cytochrome b560 subunit: sdhc (132979503); succinate dehydrogenase (ubiquinone) membrane anchor subunit: 132980115.
Fumarate <=> (S)-Malate. (S)-Malate <=> Fumarate + H2O (R01082, EC 4.2.1.2). Catalysed by fumarate hydratase, class II: fh (132963215).
Crotonoyl-CoA <=> (S)-3-Hydroxybutanoyl-CoA. (S)-3-Hydroxybutanoyl-CoA <=> Crotonoyl-CoA + H2O (R03026, EC 4.2.1.17). Catalysed by enoyl-CoA hydratase: echs1; enoyl-CoA hydratase / 3-hydroxyacyl-CoA dehydrogenase / 3,2-trans-enoyl-CoA isomerase: ehhadh; enoyl-CoA hydratase / long-chain 3-hydroxyacyl-CoA dehydrogenase: hadhaa, hadhab.
(S)-3-Hydroxybutanoyl-CoA <=> Acetoacetyl-CoA. (S)-3-Hydroxybutanoyl-CoA + NAD+ <=> Acetoacetyl-CoA + NADH + H+ (R01975, EC 1.1.1.35). Catalysed by 3-hydroxyacyl-CoA dehydrogenase: hadh (132990136); enoyl-CoA hydratase / 3-hydroxyacyl-CoA dehydrogenase / 3,2-trans-enoyl-CoA isomerase: ehhadh.
Acetoacetyl-CoA <=> Acetyl-CoA. 2 Acetyl-CoA <=> CoA + Acetoacetyl-CoA (R00238, EC 2.3.1.9). Catalysed by acetyl-CoA C-acetyltransferase: acat2 (132984910), acat1 (132988521).
Pyruvate <=> Oxaloacetate. ATP + Pyruvate + HCO3- <=> ADP + Orthophosphate + Oxaloacetate (R00344, EC 6.4.1.1). Catalysed by pyruvate carboxylase: 132958292.
Oxaloacetate <=> (S)-Malate. (S)-Malate + NAD+ <=> Oxaloacetate + NADH + H+ (R00342, EC 1.1.1.37). Catalysed by malate dehydrogenase: mdh1ab (132975603), 132982363; malate dehydrogenase: mdh2 (132984295).
2-Oxoglutarate <=> Isocitrate. Isocitrate + NADP+ <=> 2-Oxoglutarate + CO2 + NADPH + H+ (R00267, EC 1.1.1.42). Catalysed by isocitrate dehydrogenase: 132972409, 132975706, idh1 (132986928).
Isocitrate <=> cis-Aconitate. Isocitrate <=> cis-Aconitate + H2O (R01900, EC 4.2.1.3). Catalysed by aconitate hydratase: aco2 (132955894), aco1 (132958157).
cis-Aconitate <=> Citrate. Citrate <=> cis-Aconitate + H2O (R01325, EC 4.2.1.3). Catalysed by aconitate hydratase: aco2, aco1.
Citrate <=> Acetyl-CoA. ATP + Citrate + CoA <=> ADP + Orthophosphate + Acetyl-CoA + Oxaloacetate (R00352, EC 2.3.3.8). Catalysed by ATP citrate (pro-S)-lyase: 132955963, aclya (132995513).
(2S)-Ethylmalonyl-CoA <=> (2R)-Ethylmalonyl-CoA (R09979, EC 5.1.99.1). Catalysed by methylmalonyl-CoA/ethylmalonyl-CoA epimerase: mcee.
Oxaloacetate + Acetyl-CoA <=> Citrate. Citrate + CoA <=> Acetyl-CoA + H2O + Oxaloacetate (R00351, EC 2.3.3.1). Catalysed by citrate synthase: cs (132989944).
Isocitrate <=> Oxalosuccinate. Isocitrate + NADP+ <=> Oxalosuccinate + NADPH + H+ (R01899, EC 1.1.1.42). Catalysed by isocitrate dehydrogenase: 132972409, 132975706, idh1.
Oxalosuccinate <=> 2-Oxoglutarate. Oxalosuccinate <=> 2-Oxoglutarate + CO2 (R00268, EC 1.1.1.42). Catalysed by isocitrate dehydrogenase: 132972409, 132975706, idh1.
2-Oxoglutarate <=> L-Glutamate. L-Glutamate + NADP+ + H2O <=> 2-Oxoglutarate + Ammonia + NADPH + H+ (R00248, EC 1.4.1.3). Catalysed by glutamate dehydrogenase (NAD(P)+): glud1b (132955485), glud1a (132975705).
Glutaryl-CoA <=> Crotonoyl-CoA. Glutaryl-CoA + Electron-transferring flavoprotein <=> Crotonoyl-CoA + Reduced electron-transferring flavoprotein + CO2 (R02488, EC 1.3.8.6). Catalysed by glutaryl-CoA dehydrogenase: gcdhb (132953981), 132984736.
L-2-Aminoadipate <=> 2-Oxoadipate. L-2-Aminoadipate + 2-Oxoglutarate <=> 2-Oxoadipate + L-Glutamate (R01939, EC 2.6.1.39). Catalysed by kynurenine/2-aminoadipate aminotransferase: aadat (132958824).
Glycine <=> L-Serine. 5,10-Methylenetetrahydrofolate + Glycine + H2O <=> Tetrahydrofolate + L-Serine (R00945, EC 2.1.2.1). Catalysed by glycine hydroxymethyltransferase: shmt2 (132978160), 132989266, shmt1 (132995373).
L-Serine <=> Hydroxypyruvate. L-Serine + Glyoxylate <=> Hydroxypyruvate + Glycine (R00588, EC 2.6.1.45). Catalysed by alanine-glyoxylate transaminase / serine-glyoxylate transaminase / serine-pyruvate transaminase: agxta (132957569), agxtb (132979156).
Hydroxypyruvate <=> D-Glycerate. D-Glycerate + NAD+ <=> Hydroxypyruvate + NADH + H+ (R01388, EC 1.1.1.81). Catalysed by glyoxylate/hydroxypyruvate reductase: grhpra (132982024), grhprb (132995345).
D-Glycerate <=> 2-Phospho-D-glycerate. D-Glycerate + ATP <=> 2-Phospho-D-glycerate + ADP (R08572, EC 2.7.1.165). Catalysed by glycerate 2-kinase: glyctk (132978056).
2-Phospho-D-glycerate <=> Phosphoenolpyruvate. 2-Phospho-D-glycerate <=> Phosphoenolpyruvate + H2O (R00658, EC 4.2.1.11). Catalysed by enolase 1/2/3: eno3 (132958108), eno1b (132977922), 132983057, eno1a (132989330), 132991104.
5-Carboxy-2-pentenoyl-CoA <=> (3S)-3-Hydroxyadipyl-CoA. 5-Carboxy-2-pentenoyl-CoA + H2O <=> (3S)-3-Hydroxyadipyl-CoA (R06942, EC 4.2.1.17). Catalysed by enoyl-CoA hydratase: echs1; enoyl-CoA hydratase / 3-hydroxyacyl-CoA dehydrogenase / 3,2-trans-enoyl-CoA isomerase: ehhadh; enoyl-CoA hydratase / long-chain 3-hydroxyacyl-CoA dehydrogenase: hadhaa, hadhab.
(3S)-3-Hydroxyadipyl-CoA <=> 3-Oxoadipyl-CoA. (3S)-3-Hydroxyadipyl-CoA + NAD+ <=> 3-Oxoadipyl-CoA + NADH + H+ (R06941, EC 1.1.1.35). Catalysed by 3-hydroxyacyl-CoA dehydrogenase: hadh; enoyl-CoA hydratase / 3-hydroxyacyl-CoA dehydrogenase / 3,2-trans-enoyl-CoA isomerase: ehhadh.
Oxaloacetate <=> L-Aspartate. L-Aspartate + 2-Oxoglutarate <=> Oxaloacetate + L-Glutamate (R00355, EC 2.6.1.1). Catalysed by aspartate aminotransferase, cytoplasmic: got1l1 (132974974), got1 (132975299), 132983063; aspartate aminotransferase, mitochondrial: got2b (132979940).
Pyruvate <=> L-Alanine. L-Alanine + 2-Oxoglutarate <=> Pyruvate + L-Glutamate (R00258, EC 2.6.1.2). Catalysed by alanine transaminase: 132969055, 132979215, gpt (132979288), si:ch211-217a12.1 (132994022).
Acetate <=> Acetyl-CoA. ATP + Acetate + CoA <=> AMP + Diphosphate + Acetyl-CoA (R00235, EC 6.2.1.1). Catalysed by acetyl-CoA synthetase: acss1 (132975725), acss2l (132979412), 132985020, 132990183.
Formate + Tetrahydrofolate <=> 10-Formyltetrahydrofolate. Tetrahydrofolate + Formate + ATP <=> ADP + Orthophosphate + 10-Formyltetrahydrofolate (R00943, EC 6.3.4.3). Catalysed by methylenetetrahydrofolate dehydrogenase (NADP+) / methenyltetrahydrofolate cyclohydrolase / formyltetrahydrofolate synthetase: mthfd1b (132992847).
10-Formyltetrahydrofolate <=> 5,10-Methenyltetrahydrofolate. 5,10-Methenyltetrahydrofolate + H2O <=> 10-Formyltetrahydrofolate + H+ (R01655, EC 3.5.4.9). Catalysed by methylenetetrahydrofolate dehydrogenase (NADP+) / methenyltetrahydrofolate cyclohydrolase / formyltetrahydrofolate synthetase: mthfd1b.
5,10-Methenyltetrahydrofolate <=> 5,10-Methylenetetrahydrofolate. 5,10-Methylenetetrahydrofolate + NADP+ <=> 5,10-Methenyltetrahydrofolate + NADPH (R01220, EC 1.5.1.5). Catalysed by methylenetetrahydrofolate dehydrogenase (NADP+) / methenyltetrahydrofolate cyclohydrolase / formyltetrahydrofolate synthetase: mthfd1b.
(2R)-3-Sulfolactate <=> 3-Sulfopyruvate. (2R)-3-Sulfolactate + NAD+ <=> 3-Sulfopyruvate + NADH + H+ (R07136, EC 1.1.1.37). Catalysed by malate dehydrogenase: mdh1ab, 132982363; malate dehydrogenase: mdh2.
3-Oxopropanoate <=> Acetyl-CoA. 3-Oxopropanoate + CoA + NAD+ <=> Acetyl-CoA + CO2 + NADH + H+ (R00705, EC 1.2.1.18, 1.2.1.27). Catalysed by malonate-semialdehyde dehydrogenase (acetylating) / methylmalonate-semialdehyde dehydrogenase: 132985180, aldh6a1 (132993590).
3-Oxopropanoate <=> Acetyl-CoA. 3-Oxopropanoate + CoA + NADP+ <=> Acetyl-CoA + CO2 + NADPH + H+ (R00706, EC 1.2.1.18). Catalysed by malonate-semialdehyde dehydrogenase (acetylating) / methylmalonate-semialdehyde dehydrogenase: 132985180, aldh6a1.
Glycerone <=> Glycerone phosphate. ATP + Glycerone <=> ADP + Glycerone phosphate (R01011, EC 2.7.1.29). Catalysed by triose/dihydroxyacetone kinase / FAD-AMP lyase (cyclizing): tkfc (132958979).
D-Fructose 6-phosphate <=> D-Fructose 1,6-bisphosphate. ATP + D-Fructose 6-phosphate <=> ADP + D-Fructose 1,6-bisphosphate (R00756, EC 2.7.1.11). Catalysed by 6-phosphofructokinase 1: pfkmb (132977781), 132978373, pfkla (132987308), pfkma (132990260), pfkpa (132994540).
(S)-Malate <=> Pyruvate + CO2. (S)-Malate + NADP+ <=> Pyruvate + CO2 + NADPH + H+ (R00216, EC 1.1.1.40). Catalysed by malate dehydrogenase (oxaloacetate-decarboxylating)(NADP+): me1 (132984380), me3 (132986784).
Sulfate <=> Adenylyl sulfate. ATP + Sulfate <=> Diphosphate + Adenylyl sulfate (R00529, EC 2.7.7.4). Catalysed by 3'-phosphoadenosine 5'-phosphosulfate synthase: 132975390, papss1 (132990172).
Adenylyl sulfate <=> 3'-Phosphoadenylyl sulfate. ATP + Adenylyl sulfate <=> ADP + 3'-Phosphoadenylyl sulfate (R00509, EC 2.7.1.25). Catalysed by 3'-phosphoadenosine 5'-phosphosulfate synthase: 132975390, papss1.
Acetaldehyde <=> Acetate. Acetaldehyde + NAD+ + H2O <=> Acetate + NADH + H+ (R00710, EC 1.2.1.3). Catalysed by aldehyde dehydrogenase (NAD+): 132980126, 132980127, 132983287, aldh3a2b (132988112), aldh16a1 (132995406); aldehyde dehydrogenase family 9 member A1: aldh9a1a.1 (132958227), aldh9a1b (132978883); aldehyde dehydrogenase family 7 member A1: aldh7a1 (132964224).
Acetaldehyde <=> Acetate. Acetaldehyde + NADP+ + H2O <=> Acetate + NADPH + H+ (R00711, EC 1.2.1.5). Catalysed by aldehyde dehydrogenase (NAD(P)+): aldh3b1 (132954005), aldh3b4 (132974980).
Ethylene oxide <=> Ethylene glycol. Ethylene oxide + H2O <=> Ethylene glycol (R05842, EC 3.3.2.10). Catalysed by soluble epoxide hydrolase / lipid-phosphate phosphatase: ephx2 (132959350).
Glycolate <=> Glyoxylate. Glycolate + NADP+ <=> Glyoxylate + NADPH + H+ (R00465, EC 1.1.1.79). Catalysed by glyoxylate/hydroxypyruvate reductase: grhpra, grhprb.
Glycolate <=> Glyoxylate. Glycolate + Oxygen <=> Glyoxylate + Hydrogen peroxide (R00475, EC 1.1.3.15). Catalysed by (S)-2-hydroxy-acid oxidase: hao1 (132954589), hao2 (132986868).
Succinate <=> Succinyl-CoA. ITP + Succinate + CoA <=> IDP + Orthophosphate + Succinyl-CoA (R00727, EC 6.2.1.4). Catalysed by succinyl-CoA synthetase alpha subunit: suclg1 (132990905); succinyl-CoA synthetase beta subunit: suclg2 (132977610), sucla2 (132987165).
Fumarate + Acetoacetate <=> 4-Fumarylacetoacetate. Acetoacetate + Fumarate <=> 4-Fumarylacetoacetate + H2O (R01364, EC 3.7.1.2). Catalysed by fumarylacetoacetase: fah (132978068).
Pyruvate <=> Phosphoenolpyruvate. ATP + Pyruvate <=> ADP + Phosphoenolpyruvate (R00200, EC 2.7.1.40). Catalysed by pyruvate kinase: pkmb (132972652), pkma (132974998), pklr (132983891).
Pyruvate <=> Acetyl-CoA. Pyruvate + CoA + NAD+ <=> Acetyl-CoA + CO2 + NADH + H+ (R00209, EC 1.2.1.104). Catalysed by pyruvate dehydrogenase E1 component subunit alpha: pdha1a (132987841), pdha1b (132994041); pyruvate dehydrogenase E1 component subunit beta: pdhb (132976983); dihydrolipoyl dehydrogenase: dldh (132973550); pyruvate dehydrogenase E2 component (dihydrolipoyllysine-residue acetyltransferase): dlat (132987874).
Succinate semialdehyde <=> Succinate. Succinate semialdehyde + NAD+ + H2O <=> Succinate + NADH + H+ (R00713, EC 1.2.1.24). Catalysed by succinate-semialdehyde dehydrogenase: aldh5a1 (132963860).
Oxaloacetate <=> Phosphoenolpyruvate. GTP + Oxaloacetate <=> GDP + Phosphoenolpyruvate + CO2 (R00431, EC 4.1.1.32). Catalysed by phosphoenolpyruvate carboxykinase (GTP): pck1 (132977275), pck2 (132993953).
Oxaloacetate <=> Phosphoenolpyruvate. ITP + Oxaloacetate <=> IDP + Phosphoenolpyruvate + CO2 (R00726, EC 4.1.1.32). Catalysed by phosphoenolpyruvate carboxykinase (GTP): pck1, pck2.
L-Glutamate <=> 2-Oxoglutarate. L-Glutamate + NAD+ + H2O <=> 2-Oxoglutarate + Ammonia + NADH + H+ (R00243, EC 1.4.1.3). Catalysed by glutamate dehydrogenase (NAD(P)+): glud1b, glud1a.
